# Biosynthesis of secondary metabolites - Fischerella sp. NIES-3754 (part 1 of 3)
KEGG pathway fis01110
Organism: Fischerella sp. NIES-3754 (Prokaryotes > Bacteria > Cyanobacteriota > Fischerella)
Projected from a reference pathway through KEGG orthologs, so not all of it need apply to this organism.
Class: Pathway map

[Tocopherol/tocotorienol biosynthesis, homogentisate + phytyl/geranylgeranyl-PP => tocopherol/tocotorienol (module M00112, complete in this genome)]
1. Phytyl diphosphate + Homogentisate <=> 2-Methyl-6-phytylquinol. Phytyl diphosphate + Homogentisate <=> 2-Methyl-6-phytylquinol + Diphosphate + CO2 (R07500, EC 2.5.1.115). Catalysed by homogentisate phytyltransferase / homogentisate geranylgeranyltransferase: FIS3754_01280.
2. 2-Methyl-6-phytylquinol <=> 2,3-Dimethyl-5-phytylquinol. 2-Methyl-6-phytylquinol + S-Adenosyl-L-methionine <=> 2,3-Dimethyl-5-phytylquinol + S-Adenosyl-L-homocysteine (R07501, EC 2.1.1.295). Catalysed by MPBQ/MSBQ methyltransferase: FIS3754_43390.
3. 2,3-Dimethyl-5-phytylquinol <=> gamma-Tocopherol (R07502, EC 5.5.1.24). Catalysed by tocopherol cyclase: FIS3754_00340.
4. gamma-Tocopherol <=> alpha-Tocopherol. S-Adenosyl-L-methionine + gamma-Tocopherol <=> S-Adenosyl-L-homocysteine + alpha-Tocopherol (R07236, EC 2.1.1.95). Catalysed by tocopherol O-methyltransferase: FIS3754_01290.
5. From the product of step 1: 2-Methyl-6-phytylquinol <=> delta-Tocopherol (R07503, EC 5.5.1.24). Catalysed by tocopherol cyclase: FIS3754_00340.
6. delta-Tocopherol <=> beta-Tocopherol. delta-Tocopherol + S-Adenosyl-L-methionine <=> beta-Tocopherol + S-Adenosyl-L-homocysteine (R07504, EC 2.1.1.95). Catalysed by tocopherol O-methyltransferase: FIS3754_01290.
7. From the substrate of step 1: Geranylgeranyl diphosphate + Homogentisate <=> 6-Geranylgeranyl-2-methylbenzene-1,4-diol. Geranylgeranyl diphosphate + Homogentisate <=> Diphosphate + 6-Geranylgeranyl-2-methylbenzene-1,4-diol + CO2 (R10708, EC 2.5.1.116). Catalysed by homogentisate phytyltransferase / homogentisate geranylgeranyltransferase: FIS3754_01280.
8. 6-Geranylgeranyl-2-methylbenzene-1,4-diol <=> 6-Geranylgeranyl-2,3-dimethylbenzene-1,4-diol. S-Adenosyl-L-methionine + 6-Geranylgeranyl-2-methylbenzene-1,4-diol <=> S-Adenosyl-L-homocysteine + 6-Geranylgeranyl-2,3-dimethylbenzene-1,4-diol (R10710, EC 2.1.1.295). Catalysed by MPBQ/MSBQ methyltransferase: FIS3754_43390.
9. 6-Geranylgeranyl-2,3-dimethylbenzene-1,4-diol <=> gamma-Tocotrienol. gamma-Tocotrienol <=> 6-Geranylgeranyl-2,3-dimethylbenzene-1,4-diol (R10624, EC 5.5.1.24). Catalysed by tocopherol cyclase: FIS3754_00340.
10. gamma-Tocotrienol <=> alpha-Tocotrienol. S-Adenosyl-L-methionine + gamma-Tocotrienol <=> S-Adenosyl-L-homocysteine + alpha-Tocotrienol (R10491, EC 2.1.1.95). Catalysed by tocopherol O-methyltransferase: FIS3754_01290.
11. From the product of step 7: 6-Geranylgeranyl-2-methylbenzene-1,4-diol <=> delta-Tocotrienol. delta-Tocotrienol <=> 6-Geranylgeranyl-2-methylbenzene-1,4-diol (R10623, EC 5.5.1.24). Catalysed by tocopherol cyclase: FIS3754_00340.
12. delta-Tocotrienol <=> beta-Tocotrienol. S-Adenosyl-L-methionine + delta-Tocotrienol <=> S-Adenosyl-L-homocysteine + beta-Tocotrienol (R10492, EC 2.1.1.95). Catalysed by tocopherol O-methyltransferase: FIS3754_01290.

[Lycopene biosynthesis, geranylgeranyl-PP => lycopene (module M00097, complete in this genome)]
1. Geranylgeranyl diphosphate <=> Prephytoene diphosphate. 2 Geranylgeranyl diphosphate <=> Diphosphate + Prephytoene diphosphate (R02065, EC 2.5.1.32). Catalysed by 15-cis-phytoene synthase: FIS3754_40480.
2. Prephytoene diphosphate <=> 15-cis-Phytoene. Prephytoene diphosphate <=> Diphosphate + 15-cis-Phytoene (R04218, EC 2.5.1.32). Catalysed by 15-cis-phytoene synthase: FIS3754_40480.
3. 15-cis-Phytoene <=> 15,9'-dicis-Phytofluene. 15-cis-Phytoene + Plastoquinone <=> 15,9'-dicis-Phytofluene + Plastoquinol (R09653, EC 1.3.5.5). Catalysed by 15-cis-phytoene desaturase: FIS3754_40470.
4. 15,9'-dicis-Phytofluene <=> 9,15,9'-tricis-zeta-Carotene. 15,9'-dicis-Phytofluene + Plastoquinone <=> 9,15,9'-tricis-zeta-Carotene + Plastoquinol (R09654, EC 1.3.5.5). Catalysed by 15-cis-phytoene desaturase: FIS3754_40470.
5. 9,15,9'-tricis-zeta-Carotene <=> 9,9'-dicis-zeta-Carotene (R09655, EC 5.2.1.12). Catalysed by zeta-carotene isomerase: FIS3754_00470.
6. 9,9'-dicis-zeta-Carotene <=> 7,9,9'-tricis-Neurosporene. 9,9'-dicis-zeta-Carotene + Quinone <=> 7,9,9'-tricis-Neurosporene + Hydroquinone (R09656, EC 1.3.5.6). Catalysed by zeta-carotene desaturase: FIS3754_41450.
7. 7,9,9'-tricis-Neurosporene <=> 7,9,7',9'-tetracis-Lycopene. 7,9,9'-tricis-Neurosporene + Quinone <=> 7,9,7',9'-tetracis-Lycopene + Hydroquinone (R09658, EC 1.3.5.6). Catalysed by zeta-carotene desaturase: FIS3754_41450.
8. 7,9,7',9'-tetracis-Lycopene <=> Lycopene (R07512, EC 5.2.1.13). Catalysed by prolycopene isomerase: FIS3754_42210.
9. From the product of step 2: 15-cis-Phytoene <=> all-trans-Phytofluene. Reaction R09692. No gene is listed for this step.
10. all-trans-Phytofluene <=> all-trans-zeta-Carotene. all-trans-Phytofluene + Acceptor <=> all-trans-zeta-Carotene + Reduced acceptor (R04787, EC 1.3.5.5). Catalysed by 15-cis-phytoene desaturase: FIS3754_40470.
11. all-trans-zeta-Carotene <=> all-trans-Neurosporene. all-trans-zeta-Carotene + Reduced acceptor + Oxygen <=> all-trans-Neurosporene + 2 H2O + Acceptor (R04798, EC 1.3.5.6). Catalysed by zeta-carotene desaturase: FIS3754_41450.
12. all-trans-Neurosporene <=> Lycopene. all-trans-Neurosporene + Reduced acceptor + Oxygen <=> Lycopene + Acceptor + 2 H2O (R04800, EC 1.3.5.6). Catalysed by zeta-carotene desaturase: FIS3754_41450.

[Valine/isoleucine biosynthesis, pyruvate => valine / 2-oxobutanoate => isoleucine (module M00019, complete in this genome)]
1. Pyruvate <=> (S)-2-Acetolactate. (S)-2-Acetolactate + CO2 <=> 2 Pyruvate (R00226, EC 2.2.1.6). Catalysed by acetolactate synthase I/II/III large subunit: FIS3754_01000, FIS3754_27440; acetolactate synthase I/III small subunit: FIS3754_39240.
2. (S)-2-Acetolactate <=> 3-Hydroxy-3-methyl-2-oxobutanoic acid (R05071, EC 1.1.1.86). Catalysed by ketol-acid reductoisomerase: FIS3754_16320.
3. 3-Hydroxy-3-methyl-2-oxobutanoic acid <=> (R)-2,3-Dihydroxy-3-methylbutanoate. (R)-2,3-Dihydroxy-3-methylbutanoate + NADP+ <=> 3-Hydroxy-3-methyl-2-oxobutanoic acid + NADPH + H+ (R04440, EC 1.1.1.86). Catalysed by ketol-acid reductoisomerase: FIS3754_16320.
Alternative to steps 2-3: (S)-2-Acetolactate => (R)-2,3-Dihydroxy-3-methylbutanoate. (R)-2,3-Dihydroxy-3-methylbutanoate + NADP+ <=> (S)-2-Acetolactate + NADPH + H+ (R04439, EC 1.1.1.86). Catalysed by ketol-acid reductoisomerase: FIS3754_16320.
4. (R)-2,3-Dihydroxy-3-methylbutanoate <=> 3-Methyl-2-oxobutanoic acid. (R)-2,3-Dihydroxy-3-methylbutanoate <=> 3-Methyl-2-oxobutanoic acid + H2O (R04441, EC 4.2.1.9). Catalysed by dihydroxy-acid dehydratase: FIS3754_00080.
5. 3-Methyl-2-oxobutanoic acid <=> L-Valine. L-Valine + 2-Oxoglutarate <=> 3-Methyl-2-oxobutanoic acid + L-Glutamate (R01214, EC 2.6.1.42). Catalysed by branched-chain amino acid aminotransferase: FIS3754_44330.
6. New starting compound: 2-Oxobutanoate <=> (S)-2-Aceto-2-hydroxybutanoate. Pyruvate + 2-Oxobutanoate <=> (S)-2-Aceto-2-hydroxybutanoate + CO2 (R08648, EC 2.2.1.6). Catalysed by acetolactate synthase I/II/III large subunit: FIS3754_01000, FIS3754_27440; acetolactate synthase I/III small subunit: FIS3754_39240.
7. (S)-2-Aceto-2-hydroxybutanoate <=> (R)-3-Hydroxy-3-methyl-2-oxopentanoate (R05069, EC 1.1.1.86). Catalysed by ketol-acid reductoisomerase: FIS3754_16320.
8. (R)-3-Hydroxy-3-methyl-2-oxopentanoate <=> (R)-2,3-Dihydroxy-3-methylpentanoate. (R)-2,3-Dihydroxy-3-methylpentanoate + NADP+ <=> (R)-3-Hydroxy-3-methyl-2-oxopentanoate + NADPH + H+ (R05068, EC 1.1.1.86). Catalysed by ketol-acid reductoisomerase: FIS3754_16320.
9. (R)-2,3-Dihydroxy-3-methylpentanoate <=> (S)-3-Methyl-2-oxopentanoic acid. (R)-2,3-Dihydroxy-3-methylpentanoate <=> (S)-3-Methyl-2-oxopentanoic acid + H2O (R05070, EC 4.2.1.9). Catalysed by dihydroxy-acid dehydratase: FIS3754_00080.
10. (S)-3-Methyl-2-oxopentanoic acid <=> L-Isoleucine. L-Isoleucine + 2-Oxoglutarate <=> (S)-3-Methyl-2-oxopentanoic acid + L-Glutamate (R02199, EC 2.6.1.42). Catalysed by branched-chain amino acid aminotransferase: FIS3754_44330.

[Heme biosynthesis, plants and bacteria, glutamate => heme (module M00121, complete in this genome)]
1. L-Glutamate <=> L-Glutamyl-tRNA(Glu). tRNA(Glu) + L-Glutamate + ATP <=> L-Glutamyl-tRNA(Glu) + Diphosphate + AMP (R05578, EC 6.1.1.17). Catalysed by glutamyl-tRNA synthetase: FIS3754_47450.
2. L-Glutamyl-tRNA(Glu) <=> (S)-4-Amino-5-oxopentanoate. L-Glutamyl-tRNA(Glu) + NADPH + H+ <=> (S)-4-Amino-5-oxopentanoate + tRNA(Glu) + NADP+ (R04109, EC 1.2.1.70). Catalysed by glutamyl-tRNA reductase: FIS3754_02340.
3. (S)-4-Amino-5-oxopentanoate <=> 5-Aminolevulinate. 5-Aminolevulinate <=> (S)-4-Amino-5-oxopentanoate (R02272, EC 5.4.3.8). Catalysed by glutamate-1-semialdehyde 2,1-aminomutase: FIS3754_20870.
4. 5-Aminolevulinate <=> Porphobilinogen. 2 5-Aminolevulinate <=> Porphobilinogen + 2 H2O (R00036, EC 4.2.1.24). Catalysed by porphobilinogen synthase: FIS3754_15200, FIS3754_50030.
5. Porphobilinogen <=> Hydroxymethylbilane. 4 Porphobilinogen + H2O <=> Hydroxymethylbilane + 4 Ammonia (R00084, EC 2.5.1.61). Catalysed by hydroxymethylbilane synthase: FIS3754_05250.
6. Hydroxymethylbilane <=> Uroporphyrinogen III. Hydroxymethylbilane <=> Uroporphyrinogen III + H2O (R03165, EC 4.2.1.75). Catalysed by uroporphyrinogen-III synthase: FIS3754_01210, FIS3754_48050.
7. Uroporphyrinogen III <=> Coproporphyrinogen III. Uroporphyrinogen III <=> Coproporphyrinogen III + 4 CO2 (R03197, EC 4.1.1.37). Catalysed by uroporphyrinogen decarboxylase: FIS3754_08320.
8. Coproporphyrinogen III <=> Protoporphyrinogen IX. Coproporphyrinogen III + Oxygen <=> Protoporphyrinogen IX + 2 CO2 + 2 H2O (R03220, EC 1.3.3.3). Catalysed by coproporphyrinogen III oxidase: FIS3754_47750. Alternatively: Coproporphyrinogen III + 2 S-Adenosyl-L-methionine <=> Protoporphyrinogen IX + 2 CO2 + 2 L-Methionine + 2 5'-Deoxyadenosine (R06895, EC 1.3.98.3). Catalysed by oxygen-independent coproporphyrinogen III oxidase: FIS3754_05790, FIS3754_34350.
9. Protoporphyrinogen IX => Protoporphyrin. Protoporphyrinogen IX + 3 Acceptor <=> Protoporphyrin + 3 Reduced acceptor (R12605, EC 1.3.99.-). Catalysed by protoporphyrinogen IX oxidase: FIS3754_40310.
10. Protoporphyrin <=> Heme. Protoporphyrin + Fe2+ <=> Heme + 2 H+ (R00310, EC 4.98.1.1). Catalysed by protoporphyrin/coproporphyrin ferrochelatase: FIS3754_05510, FIS3754_27400.

[Phylloquinone biosynthesis, chorismate (+ phytyl-PP) => phylloquinol (module M00932, complete in this genome)]
1. Chorismate <=> Isochorismate (R01717, EC 5.4.4.2). Catalysed by menaquinone-specific isochorismate synthase: FIS3754_15330.
2. Isochorismate <=> 2-Succinyl-5-enolpyruvyl-6-hydroxy-3-cyclohexene-1-carboxylate. Isochorismate + 2-Oxoglutarate <=> 2-Succinyl-5-enolpyruvyl-6-hydroxy-3-cyclohexene-1-carboxylate + CO2 (R08165, EC 2.2.1.9). Catalysed by 2-succinyl-5-enolpyruvyl-6-hydroxy-3-cyclohexene-1-carboxylate synthase: FIS3754_06190.
3. 2-Succinyl-5-enolpyruvyl-6-hydroxy-3-cyclohexene-1-carboxylate <=> (1R,6R)-6-Hydroxy-2-succinylcyclohexa-2,4-diene-1-carboxylate. 2-Succinyl-5-enolpyruvyl-6-hydroxy-3-cyclohexene-1-carboxylate <=> (1R,6R)-6-Hydroxy-2-succinylcyclohexa-2,4-diene-1-carboxylate + Pyruvate (R08166, EC 4.2.99.20). Catalysed by 2-succinyl-6-hydroxy-2,4-cyclohexadiene-1-carboxylate synthase: FIS3754_30350.
4. (1R,6R)-6-Hydroxy-2-succinylcyclohexa-2,4-diene-1-carboxylate <=> 2-Succinylbenzoate. 2-Succinylbenzoate + H2O <=> (1R,6R)-6-Hydroxy-2-succinylcyclohexa-2,4-diene-1-carboxylate (R04031, EC 4.2.1.113). Catalysed by o-succinylbenzoate synthase: FIS3754_15350.
5. 2-Succinylbenzoate <=> 2-Succinylbenzoyl-CoA. ATP + 2-Succinylbenzoate + CoA <=> AMP + Diphosphate + 2-Succinylbenzoyl-CoA (R04030, EC 6.2.1.26). Catalysed by o-succinylbenzoate---CoA ligase: FIS3754_15360.
6. 2-Succinylbenzoyl-CoA <=> 1,4-Dihydroxy-2-naphthoyl-CoA. 2-Succinylbenzoyl-CoA <=> 1,4-Dihydroxy-2-naphthoyl-CoA + H2O (R07263, EC 4.1.3.36). Catalysed by naphthoate synthase: FIS3754_22460.
7. 1,4-Dihydroxy-2-naphthoyl-CoA <=> 1,4-Dihydroxy-2-naphthoate. 1,4-Dihydroxy-2-naphthoyl-CoA + H2O <=> 1,4-Dihydroxy-2-naphthoate + CoA (R07262, EC 3.1.2.28). Catalysed by 1,4-dihydroxy-2-naphthoyl-CoA hydrolase: FIS3754_15370.
8. 1,4-Dihydroxy-2-naphthoate => 2-Carboxy-1,4-naphthoquinone. Reaction R12254. No gene is listed for this step.
9. 2-Carboxy-1,4-naphthoquinone + Phytyl diphosphate <=> 2-Phytyl-1,4-naphthoquinone. Phytyl diphosphate + 2-Carboxy-1,4-naphthoquinone <=> 2-Phytyl-1,4-naphthoquinone + Diphosphate + CO2 (R12255, EC 2.5.1.130). Catalysed by 2-carboxy-1,4-naphthoquinone phytyltransferase: FIS3754_15340.
10. 2-Phytyl-1,4-naphthoquinone <=> Demethylphylloquinol. 2-Phytyl-1,4-naphthoquinone + NADPH + H+ <=> Demethylphylloquinol + NADP+ (R11061, EC 1.6.5.12). Catalysed by demethylphylloquinone reductase: FIS3754_01360.
11. Demethylphylloquinol <=> Phylloquinol. Demethylphylloquinol + S-Adenosyl-L-methionine <=> Phylloquinol + S-Adenosyl-L-homocysteine (R04994, EC 2.1.1.329). Catalysed by demethylphylloquinol methyltransferase: FIS3754_46880.

[C5 isoprenoid biosynthesis, non-mevalonate pathway (module M00096, complete in this genome)]
1. D-Glyceraldehyde 3-phosphate + Pyruvate <=> 1-Deoxy-D-xylulose 5-phosphate. Pyruvate + D-Glyceraldehyde 3-phosphate <=> 1-Deoxy-D-xylulose 5-phosphate + CO2 (R05636, EC 2.2.1.7). Catalysed by 1-deoxy-D-xylulose-5-phosphate synthase: FIS3754_08300.
2. 1-Deoxy-D-xylulose 5-phosphate <=> 2-C-Methyl-D-erythritol 4-phosphate. 2-C-Methyl-D-erythritol 4-phosphate + NADP+ <=> 1-Deoxy-D-xylulose 5-phosphate + NADPH + H+ (R05688, EC 1.1.1.267). Catalysed by 1-deoxy-D-xylulose-5-phosphate reductoisomerase: FIS3754_01970.
3. 2-C-Methyl-D-erythritol 4-phosphate <=> 4-(Cytidine 5'-diphospho)-2-C-methyl-D-erythritol. 2-C-Methyl-D-erythritol 4-phosphate + CTP <=> 4-(Cytidine 5'-diphospho)-2-C-methyl-D-erythritol + Diphosphate (R05633, EC 2.7.7.60). Catalysed by 2-C-methyl-D-erythritol 4-phosphate cytidylyltransferase: FIS3754_48370.
4. 4-(Cytidine 5'-diphospho)-2-C-methyl-D-erythritol <=> 2-Phospho-4-(cytidine 5'-diphospho)-2-C-methyl-D-erythritol. 4-(Cytidine 5'-diphospho)-2-C-methyl-D-erythritol + ATP <=> 2-Phospho-4-(cytidine 5'-diphospho)-2-C-methyl-D-erythritol + ADP (R05634, EC 2.7.1.148). Catalysed by 4-diphosphocytidyl-2-C-methyl-D-erythritol kinase: FIS3754_29190.
5. 2-Phospho-4-(cytidine 5'-diphospho)-2-C-methyl-D-erythritol <=> 2-C-Methyl-D-erythritol 2,4-cyclodiphosphate. 2-Phospho-4-(cytidine 5'-diphospho)-2-C-methyl-D-erythritol <=> 2-C-Methyl-D-erythritol 2,4-cyclodiphosphate + CMP (R05637, EC 4.6.1.12). Catalysed by 2-C-methyl-D-erythritol 2,4-cyclodiphosphate synthase: FIS3754_01640.
6. 2-C-Methyl-D-erythritol 2,4-cyclodiphosphate <=> 1-Hydroxy-2-methyl-2-butenyl 4-diphosphate. 2-C-Methyl-D-erythritol 2,4-cyclodiphosphate + 2 Reduced ferredoxin <=> 1-Hydroxy-2-methyl-2-butenyl 4-diphosphate + H2O + 2 Oxidized ferredoxin (R08689, EC 1.17.7.1). Catalysed by (E)-4-hydroxy-3-methylbut-2-enyl-diphosphate synthase: FIS3754_48430. Alternatively: 1-Hydroxy-2-methyl-2-butenyl 4-diphosphate + H2O + Oxidized flavodoxin <=> 2-C-Methyl-D-erythritol 2,4-cyclodiphosphate + Reduced flavodoxin (R10859, EC 1.17.7.3). Catalysed by (E)-4-hydroxy-3-methylbut-2-enyl-diphosphate synthase: FIS3754_48430.
7. 1-Hydroxy-2-methyl-2-butenyl 4-diphosphate <=> Isopentenyl diphosphate. 1-Hydroxy-2-methyl-2-butenyl 4-diphosphate + 2 Reduced ferredoxin + 2 H+ <=> Isopentenyl diphosphate + 2 Oxidized ferredoxin + H2O (R05884, EC 1.17.7.4). Catalysed by 4-hydroxy-3-methylbut-2-en-1-yl diphosphate reductase: FIS3754_45350.
8. Isopentenyl diphosphate <=> Dimethylallyl diphosphate (R01123, EC 5.3.3.2). Catalysed by isopentenyl-diphosphate Delta-isomerase: FIS3754_49130.

[Lysine biosynthesis, DAP aminotransferase pathway, aspartate => lysine (module M00527, complete in this genome)]
1. L-Aspartate <=> 4-Phospho-L-aspartate. ATP + L-Aspartate <=> ADP + 4-Phospho-L-aspartate (R00480, EC 2.7.2.4). Catalysed by aspartate kinase: FIS3754_25430.
2. 4-Phospho-L-aspartate <=> L-Aspartate 4-semialdehyde. L-Aspartate 4-semialdehyde + Orthophosphate + NADP+ <=> 4-Phospho-L-aspartate + NADPH + H+ (R02291, EC 1.2.1.11). Catalysed by aspartate-semialdehyde dehydrogenase: FIS3754_13640.
3. L-Aspartate 4-semialdehyde <=> (2S,4S)-4-Hydroxy-2,3,4,5-tetrahydrodipicolinate. L-Aspartate 4-semialdehyde + Pyruvate <=> (2S,4S)-4-Hydroxy-2,3,4,5-tetrahydrodipicolinate + H2O (R10147, EC 4.3.3.7). Catalysed by 4-hydroxy-tetrahydrodipicolinate synthase: FIS3754_13650.
4. (2S,4S)-4-Hydroxy-2,3,4,5-tetrahydrodipicolinate <=> 2,3,4,5-Tetrahydrodipicolinate. 2,3,4,5-Tetrahydrodipicolinate + NAD+ + H2O <=> (2S,4S)-4-Hydroxy-2,3,4,5-tetrahydrodipicolinate + NADH + H+ (R04198, EC 1.17.1.8). Catalysed by 4-hydroxy-tetrahydrodipicolinate reductase: FIS3754_04900. Alternatively: 2,3,4,5-Tetrahydrodipicolinate + NADP+ + H2O <=> (2S,4S)-4-Hydroxy-2,3,4,5-tetrahydrodipicolinate + NADPH + H+ (R04199, EC 1.17.1.8). Catalysed by 4-hydroxy-tetrahydrodipicolinate reductase: FIS3754_04900.
5. 2,3,4,5-Tetrahydrodipicolinate <=> LL-2,6-Diaminoheptanedioate. LL-2,6-Diaminoheptanedioate + 2-Oxoglutarate <=> 2,3,4,5-Tetrahydrodipicolinate + L-Glutamate + H2O (R07613, EC 2.6.1.83). Catalysed by LL-diaminopimelate aminotransferase: FIS3754_08600, FIS3754_12580.
6. LL-2,6-Diaminoheptanedioate <=> meso-2,6-Diaminoheptanedioate (R02735, EC 5.1.1.7). Catalysed by diaminopimelate epimerase: FIS3754_49910.
7. meso-2,6-Diaminoheptanedioate <=> L-Lysine. meso-2,6-Diaminoheptanedioate <=> L-Lysine + CO2 (R00451, EC 4.1.1.20). Catalysed by diaminopimelate decarboxylase: FIS3754_07500.

[Tryptophan biosynthesis, chorismate => tryptophan (module M00023, complete in this genome)]
1. Chorismate <=> Anthranilate. Chorismate + Ammonia <=> Anthranilate + Pyruvate + H2O (R00985, EC 4.1.3.27). Catalysed by anthranilate synthase component I: FIS3754_37810; anthranilate synthase component II: FIS3754_33020. Alternatively: Chorismate + L-Glutamine <=> Anthranilate + Pyruvate + L-Glutamate (R00986, EC 4.1.3.27). Catalysed by anthranilate synthase component I: FIS3754_37810; anthranilate synthase component II: FIS3754_33020.
2. Anthranilate <=> N-(5-Phospho-D-ribosyl)anthranilate. N-(5-Phospho-D-ribosyl)anthranilate + Diphosphate <=> Anthranilate + 5-Phospho-alpha-D-ribose 1-diphosphate (R01073, EC 2.4.2.18). Catalysed by anthranilate phosphoribosyltransferase: FIS3754_20610.
3. N-(5-Phospho-D-ribosyl)anthranilate <=> 1-(2-Carboxyphenylamino)-1-deoxy-D-ribulose 5-phosphate (R03509, EC 5.3.1.24). Catalysed by phosphoribosylanthranilate isomerase: FIS3754_06360.
4. 1-(2-Carboxyphenylamino)-1-deoxy-D-ribulose 5-phosphate <=> Indoleglycerol phosphate. 1-(2-Carboxyphenylamino)-1-deoxy-D-ribulose 5-phosphate <=> Indoleglycerol phosphate + CO2 + H2O (R03508, EC 4.1.1.48). Catalysed by indole-3-glycerol phosphate synthase: FIS3754_32050.
5. Indoleglycerol phosphate <=> L-Tryptophan. L-Serine + Indoleglycerol phosphate <=> L-Tryptophan + D-Glyceraldehyde 3-phosphate + H2O (R02722, EC 4.2.1.20). Catalysed by tryptophan synthase alpha chain: FIS3754_28230; tryptophan synthase beta chain: FIS3754_38480.

[Threonine biosynthesis, aspartate => homoserine => threonine (module M00018, complete in this genome)]
1. L-Aspartate <=> 4-Phospho-L-aspartate. Reaction R00480 (FIS3754_25430), as in step 1 of module M00527.
2. 4-Phospho-L-aspartate <=> L-Aspartate 4-semialdehyde. Reaction R02291 (FIS3754_13640), as in step 2 of module M00527.
3. L-Aspartate 4-semialdehyde <=> L-Homoserine. L-Homoserine + NAD+ <=> L-Aspartate 4-semialdehyde + NADH + H+ (R01773, EC 1.1.1.3). Catalysed by homoserine dehydrogenase: FIS3754_45390. Alternatively: L-Homoserine + NADP+ <=> L-Aspartate 4-semialdehyde + NADPH + H+ (R01775, EC 1.1.1.3). Catalysed by homoserine dehydrogenase: FIS3754_45390.
4. L-Homoserine <=> O-Phospho-L-homoserine. ATP + L-Homoserine <=> ADP + O-Phospho-L-homoserine (R01771, EC 2.7.1.39). Catalysed by homoserine kinase: FIS3754_37930.
5. O-Phospho-L-homoserine <=> L-Threonine. O-Phospho-L-homoserine + H2O <=> L-Threonine + Orthophosphate (R01466, EC 4.2.3.1). Catalysed by threonine synthase: FIS3754_27930, FIS3754_35200.

[Trehalose biosynthesis, D-glucose-1P => trehalose (module M00565, complete in this genome)]
1. D-Glucose 1-phosphate <=> ADP-glucose. ATP + D-Glucose 1-phosphate <=> Diphosphate + ADP-glucose (R00948, EC 2.7.7.27). Catalysed by glucose-1-phosphate adenylyltransferase: FIS3754_44090.
2. ADP-glucose <=> Amylose. ADP-glucose + Amylose <=> ADP + Amylose (R02421, EC 2.4.1.21). Catalysed by starch synthase: FIS3754_05260, FIS3754_32700.
3. Amylose <=> Starch (R02110, EC 2.4.1.18). Catalysed by 1,4-alpha-glucan branching enzyme: FIS3754_06030, FIS3754_32070; 1,4-alpha-glucan branching enzyme: FIS3754_36180.
4. Starch <=> Maltodextrin. Starch + n H2O <=> (n+1) Maltodextrin (R11261, EC 3.2.1.68). Catalysed by isoamylase: FIS3754_43930.
5. Maltodextrin <=> 1-alpha-D-[(1->4)-alpha-D-Glucosyl](n-1)-alpha-D-glucopyranoside (R01824, EC 5.4.99.15). Catalysed by (1->4)-alpha-D-glucan 1-alpha-D-glucosylmutase: FIS3754_43950.
6. 1-alpha-D-[(1->4)-alpha-D-Glucosyl](n-1)-alpha-D-glucopyranoside <=> alpha,alpha-Trehalose. 1-alpha-D-[(1->4)-alpha-D-Glucosyl](n-1)-alpha-D-glucopyranoside + H2O <=> alpha,alpha-Trehalose + Maltodextrin (R11256, EC 3.2.1.141). Catalysed by maltooligosyltrehalose trehalohydrolase: FIS3754_43940.

[Ornithine-ammonia cycle (module M00978, complete in this genome)]
1. Ammonia <=> L-Glutamine. ATP + L-Glutamate + Ammonia <=> ADP + Orthophosphate + L-Glutamine (R00253, EC 6.3.1.2). Catalysed by glutamine synthetase: FIS3754_23050.
2. L-Glutamine <=> Carbamoyl phosphate. 2 ATP + L-Glutamine + HCO3- + H2O <=> 2 ADP + Orthophosphate + L-Glutamate + Carbamoyl phosphate (R00575, EC 6.3.5.5). Catalysed by carbamoyl-phosphate synthase large subunit: FIS3754_38420; carbamoyl-phosphate synthase small subunit: FIS3754_20590.
3. Carbamoyl phosphate <=> L-Citrulline. Carbamoyl phosphate + L-Ornithine <=> Orthophosphate + L-Citrulline (R01398, EC 2.1.3.3). Catalysed by ornithine carbamoyltransferase: FIS3754_29130.
4. L-Citrulline <=> N-(L-Arginino)succinate. ATP + L-Citrulline + L-Aspartate <=> AMP + Diphosphate + N-(L-Arginino)succinate (R01954, EC 6.3.4.5). Catalysed by argininosuccinate synthase: FIS3754_29240.
5. N-(L-Arginino)succinate <=> L-Arginine. N-(L-Arginino)succinate <=> Fumarate + L-Arginine (R01086, EC 4.3.2.1). Catalysed by argininosuccinate lyase: FIS3754_01600.
6. L-Arginine <=> CO2 + Ammonia. L-Arginine + 2 H2O <=> L-Ornithine + CO2 + 2 Ammonia (R13308, EC 3.5.3.27). Catalysed by arginine dihydrolase / ornithine cyclodeaminase: FIS3754_25160.

[Leucine biosynthesis, 2-oxoisovalerate => 2-oxoisocaproate (module M00432, complete in this genome)]
1. 3-Methyl-2-oxobutanoic acid + Acetyl-CoA <=> alpha-Isopropylmalate. alpha-Isopropylmalate + CoA <=> Acetyl-CoA + 3-Methyl-2-oxobutanoic acid + H2O (R01213, EC 2.3.3.13). Catalysed by 2-isopropylmalate synthase: FIS3754_00580, FIS3754_21060.
2. alpha-Isopropylmalate <=> (2R,3S)-3-Isopropylmalate. alpha-Isopropylmalate <=> 2-Isopropylmaleate + H2O (R03968, EC 4.2.1.33). Catalysed by 3-isopropylmalate/(R)-2-methylmalate dehydratase large subunit: FIS3754_41070; 3-isopropylmalate/(R)-2-methylmalate dehydratase small subunit: FIS3754_41060. Then: (2R,3S)-3-Isopropylmalate <=> 2-Isopropylmaleate + H2O (R04001, EC 4.2.1.33). Catalysed by 3-isopropylmalate/(R)-2-methylmalate dehydratase large subunit: FIS3754_41070; 3-isopropylmalate/(R)-2-methylmalate dehydratase small subunit: FIS3754_41060.
3. (2R,3S)-3-Isopropylmalate => 4-Methyl-2-oxopentanoate. (2R,3S)-3-Isopropylmalate + NAD+ <=> (2S)-2-Isopropyl-3-oxosuccinate + NADH + H+ (R04426, EC 1.1.1.85). Catalysed by 3-isopropylmalate dehydrogenase: FIS3754_34650. Then: 4-Methyl-2-oxopentanoate + CO2 <=> (2S)-2-Isopropyl-3-oxosuccinate (R01652). Non-enzymatic.

[dTDP-L-Rha biosynthesis, Glc-1P => dTDP-L-Rha (module M00793, complete in this genome)]
1. D-Glucose 1-phosphate <=> dTDP-glucose. dTTP + D-Glucose 1-phosphate <=> Diphosphate + dTDP-glucose (R02328, EC 2.7.7.24). Catalysed by glucose-1-phosphate thymidylyltransferase: FIS3754_07220, FIS3754_11120.
2. dTDP-glucose <=> dTDP-4-oxo-6-deoxy-D-glucose. dTDP-glucose <=> dTDP-4-oxo-6-deoxy-D-glucose + H2O (R06513, EC 4.2.1.46). Catalysed by dTDP-glucose 4,6-dehydratase: FIS3754_28690.
3. dTDP-4-oxo-6-deoxy-D-glucose <=> dTDP-4-dehydro-beta-L-rhamnose (R06514, EC 5.1.3.13). Catalysed by dTDP-4-dehydrorhamnose 3,5-epimerase: FIS3754_11110, FIS3754_46060.
4. dTDP-4-dehydro-beta-L-rhamnose <=> dTDP-L-rhamnose. dTDP-L-rhamnose + NADP+ <=> dTDP-4-dehydro-beta-L-rhamnose + NADPH + H+ (R02777, EC 1.1.1.133). Catalysed by dTDP-4-dehydrorhamnose reductase: FIS3754_11100, FIS3754_42330.

[Zeaxanthin biosynthesis, lycopene => beta-carotene => zeaxanthin (module M01045, complete in this genome)]
1. Lycopene <=> gamma-Carotene (R05341, EC 5.5.1.19). Catalysed by lycopene cyclase CruA: FIS3754_00560; lycopene cyclase CruP: FIS3754_20730.
2. gamma-Carotene <=> beta-Carotene (R03824, EC 5.5.1.19). Catalysed by lycopene cyclase CruA: FIS3754_00560; lycopene cyclase CruP: FIS3754_20730.
3. beta-Carotene <=> beta-Cryptoxanthin. beta-Carotene + 2 Reduced ferredoxin + H+ + Oxygen <=> beta-Cryptoxanthin + 2 Oxidized ferredoxin + H2O (R07558, EC 1.14.13.-). Catalysed by beta-carotene hydroxylase: FIS3754_34030.
4. beta-Cryptoxanthin <=> Zeaxanthin. beta-Cryptoxanthin + 2 Reduced ferredoxin + H+ + Oxygen <=> Zeaxanthin + 2 Oxidized ferredoxin + H2O (R07559, EC 1.14.13.-). Catalysed by beta-carotene hydroxylase: FIS3754_34030.

[C10-C20 isoprenoid biosynthesis, bacteria (module M00364, complete in this genome)]
1. Dimethylallyl diphosphate + Isopentenyl diphosphate <=> Geranyl diphosphate. Dimethylallyl diphosphate + Isopentenyl diphosphate <=> Diphosphate + Geranyl diphosphate (R01658, EC 2.5.1.1). Catalysed by geranylgeranyl diphosphate synthase, type II: FIS3754_39620.
2. Geranyl diphosphate + Isopentenyl diphosphate <=> trans,trans-Farnesyl diphosphate. Geranyl diphosphate + Isopentenyl diphosphate <=> Diphosphate + trans,trans-Farnesyl diphosphate (R02003, EC 2.5.1.10). Catalysed by geranylgeranyl diphosphate synthase, type II: FIS3754_39620.
3. trans,trans-Farnesyl diphosphate + Isopentenyl diphosphate <=> Geranylgeranyl diphosphate. trans,trans-Farnesyl diphosphate + Isopentenyl diphosphate <=> Diphosphate + Geranylgeranyl diphosphate (R02061, EC 2.5.1.29). Catalysed by geranylgeranyl diphosphate synthase, type II: FIS3754_39620.

[Cysteine biosynthesis, serine => cysteine (module M00021, complete in this genome)]
1. L-Serine <=> O-Acetyl-L-serine. L-Serine + Acetyl-CoA <=> O-Acetyl-L-serine + CoA (R00586, EC 2.3.1.30). Catalysed by serine O-acetyltransferase: FIS3754_27790, FIS3754_34920, FIS3754_39890.
2. O-Acetyl-L-serine + Hydrogen sulfide <=> L-Cysteine. O-Acetyl-L-serine + Hydrogen sulfide <=> L-Cysteine + Acetate (R00897, EC 2.5.1.47). Catalysed by cysteine synthase: FIS3754_05240, FIS3754_26230, FIS3754_46260.

[Histidine biosynthesis, PRPP => histidine (module M00026, partly present)]
1. 5-Phospho-alpha-D-ribose 1-diphosphate <=> 1-(5-Phospho-D-ribosyl)-ATP. 1-(5-Phospho-D-ribosyl)-ATP + Diphosphate <=> ATP + 5-Phospho-alpha-D-ribose 1-diphosphate (R01071, EC 2.4.2.17). Catalysed by ATP phosphoribosyltransferase: FIS3754_16270; ATP phosphoribosyltransferase regulatory subunit: FIS3754_07560.
2. 1-(5-Phospho-D-ribosyl)-ATP <=> Phosphoribosyl-AMP. 1-(5-Phospho-D-ribosyl)-ATP + H2O <=> Phosphoribosyl-AMP + Diphosphate (R04035, EC 3.6.1.31). Catalysed by phosphoribosyl-AMP cyclohydrolase / phosphoribosyl-ATP pyrophosphohydrolase: FIS3754_20890.
3. Phosphoribosyl-AMP <=> 5-(5-Phospho-D-ribosylaminoformimino)-1-(5-phosphoribosyl)-imidazole-4-carboxamide. Phosphoribosyl-AMP + H2O <=> 5-(5-Phospho-D-ribosylaminoformimino)-1-(5-phosphoribosyl)-imidazole-4-carboxamide (R04037, EC 3.5.4.19). Catalysed by phosphoribosyl-AMP cyclohydrolase / phosphoribosyl-ATP pyrophosphohydrolase: FIS3754_20890.
